AGORA2 Klebsiella pneumoniae subsp pneumoniae KPNIH9: Selenoamino acid metabolism
Organism: Klebsiella pneumoniae subsp pneumoniae KPNIH9
5 reactions and 9 genes.
Reactions are grouped by the subsystem they have in other AGORA2 strains.

1. Cystathionine Gamma-Lyase (HMR_7137), EC 4.4.1.1
   H2O + selenomethionine ⇌ 2-Oxobutanoate + Methaneselenol + Ammonium  (cytoplasm)
   Genes: 1094169.3.696.peg

2. Se-Adenosylselenohomocysteine Hydrolase (SEAHCYSHYD), EC 3.3.1.1
   H2O + Se-Adenosylselenohomocysteine → Adenosine + Selenohomocysteine  (cytoplasm)
   Genes: WP_002893884.1 or KPNIH9_RS21670 or WP_002890202.1

3. Selanocystathionine Beta-Synthase (SELCYSTS), EC 4.2.1.22
   Selenohomocysteine + L-serine → H2O + Selenocystathionine  (cytoplasm)
   Genes: KPNIH9_RS24245 or WP_004150913.1

4. Selenophosphate Synthase (SELNPS), EC 2.7.9.3
   ATP + H2O + Selenide → AMP + phosphate + Selenophosphate  (cytoplasm)
   Genes: KPNIH9_RS07355 or WP_002920552.1

5. selenocysteine synthase (SELCYSS), EC 2.9.1.1
   Selenophosphate + L-Seryl-tRNA(Sec) → H+ + phosphate + L-Selenocysteinyl-tRNA(Sec)  (cytoplasm)
   Genes: WP_004151211.1

Genes: 1094169.3.696.peg, WP_002893884.1, KPNIH9_RS21670, WP_002890202.1, WP_004151211.1, KPNIH9_RS24245, WP_004150913.1, KPNIH9_RS07355, WP_002920552.1